AUG15_reduced_model_CF_ZeLa_P8_Bio144 (LewisLabUCSD/iCHO3K): FATTY ACID METABOLISM (part 1 of 8)
Organism: an organism or community that the file does not name
1278 reactions and 122 genes.

1. 3-hydroxyacyl-CoA dehydratase (n-C10:0)
   (s)-3-hydroxydecanoyl-coa ⇌ h2o + trans-dec-2-enoyl-coa  (mitochondrion)
   Genes: Ehhadh or Echs1

2. Trans-Dec-2-Enoyl Coenzyme A Reductase
   nicotinamide adenine dinucleotide phosphate + decanoyl-coa (n-c10:0coa) ⇌ proton + nicotinamide adenine dinucleotide phosphate - reduced + trans-dec-2-enoyl-coa  (mitochondrion)
   Genes: Pecr or Mecr

3. 3-hydroxyacyl-CoA dehydratase (n-3,C10:2)
   h2o + 2-trans-7-cis-decadienoyl-coa ⇌ (S)-3-hydroxy-(7Z)-decanoyl-CoA  (mitochondrion)
   Genes: Hadha

4. 3-hydroxyacyl-CoA dehydrogenase (n-3,C10:2)
   nicotinamide adenine dinucleotide + (S)-3-hydroxy-(7Z)-decanoyl-CoA → proton + nicotinamide adenine dinucleotide - reduced + (S)-3-oxo-(7Z)-decanoyl-CoA  (mitochondrion)
   Genes: Hadha

5. acetyl-CoA C-acyltransferase (n-3,C10:2)
   coenzyme a + (S)-3-oxo-(7Z)-decanoyl-CoA → acetyl-coa + 5-octenoyl coenzyme a  (mitochondrion)
   Genes: Acaa2 or Hadhb

6. acetyl-CoA C-acyltransferase (n-7,C14:1)
   coenzyme a + 3-oxomyrist-7-enoyl coenzyme a ⇌ acetyl-coa + (5z)-dodecenoyl-coa  (mitochondrion)
   Genes: Acaa2 or Hadhb

7. acetyl-CoA C-acyltransferase (n-9,C18:1)
   coenzyme a + 3-ketopalmitoleoyl-CoA ⇌ acetyl-coa + cis-7-tetradecenoyl-CoA  (mitochondrion)
   Genes: Acaa2 or Hadhb

8. Acetyl Coenzyme A C-Acyltransferase
   acetyl-coa + 4z,7z,10z-hexadecatrienoyl coenzyme a ⇌ coenzyme a + 3-oxo-(6Z,9Z,12Z,15Z)-ocatadecatetraenoyl-CoA  (mitochondrion)
   Genes: Acaa2

9. acetyl-CoA C-acyltransferase (n-6,C18:3)
   coenzyme a + 3-oxo-(6Z,9Z,12Z,15Z)-ocatadecatetraenoyl-CoA → acetyl-coa + 4z,7z,10z-hexadecatrienoyl coenzyme a  (mitochondrion)
   Genes: Acaa2 or Hadhb

10. acyl-CoA dehydrogenase (n-6,C16:3)
   flavin adenine dinucleotide oxidized + 4z,7z,10z-hexadecatrienoyl coenzyme a → flavin adenine dinucleotide reduced + (2Z,4Z,7Z,10Z)-hexadecatetraenoyl-CoA  (mitochondrion)
   Genes: Acadl or Acadvl or Acad9

11. 2,4 Dienoyl-CoA reductase (n-6,C16:3)
   proton + nicotinamide adenine dinucleotide phosphate - reduced + (2Z,4Z,7Z,10Z)-hexadecatetraenoyl-CoA ⇌ nicotinamide adenine dinucleotide phosphate + 3z,7z,10z-hexadecatrienoyl coenzyme a  (mitochondrion)
   Genes: Decr1

12. Dodecenoyl-CoA isomerase (n-6,C16:3)
   trans,cis,cis-2,7,10-hexadecatrienoyl-coa ⇌ 3z,7z,10z-hexadecatrienoyl coenzyme a  (mitochondrion)
   Genes: Eci2 or Eci1

13. 2, 4-Dienoyl Coenzyme A Reductase (NADPH)
   proton + nicotinamide adenine dinucleotide phosphate - reduced + (2E,4Z,7Z,10Z)-hexadecatetraenoyl-CoA ⇌ nicotinamide adenine dinucleotide phosphate + 3z,7z,10z-hexadecatrienoyl coenzyme a  (mitochondrion)
   Genes: Decr1 or Decr2

14. Fatty Acid Beta Oxidation (C16:4->C16:3), Mitochondrial
   proton + nicotinamide adenine dinucleotide phosphate - reduced + (2Z,4Z,7Z,10Z)-hexadecatetraenoyl-CoA → nicotinamide adenine dinucleotide phosphate + 3,7,10-hexadecatrienoyl coenzyme a  (mitochondrion)
   Genes: Decr1

15. Isomerization (C16:3), Mitochondrial
   3,7,10-hexadecatrienoyl coenzyme a → 2,7,10-hexadecatrienoyl coenzyme a  (mitochondrion)
   Genes: Eci1

16. Fatty Acid Beta Oxidation (C16:3->C14:2), Mitochondrial
   h2o + coenzyme a + nicotinamide adenine dinucleotide + 2,7,10-hexadecatrienoyl coenzyme a → acetyl-coa + proton + nicotinamide adenine dinucleotide - reduced + cis,cis-myristo-5,8-dienoyl coenzyme a  (mitochondrion)
   Genes: Hadha and Hadhb

17. Acetyl Coenzyme A C-Acyltransferase
   coenzyme a + 3-oxo-cis-8-tetradecenoyl coenzyme a ⇌ acetyl-coa + cis-6-dodecenoyl coenzyme a  (mitochondrion)
   Genes: Acaa2 or Hadhb or Scp2

18. Acyl Coenzyme A Oxidase
   o2 + cis-6-dodecenoyl coenzyme a → hydrogen peroxide + (2-trans,6-cis)-dodeca-2,6-dienoyl-CoA  (mitochondrion)
   Genes: Acox1

19. Dodecenoyl-CoA isomerase (n-6,C14:2)
   (2-trans,6-cis)-dodeca-2,6-dienoyl-CoA ⇌ cis,cis-3,6-dodecadienoyl coenzyme a  (mitochondrion)
   Genes: Eci2 or Eci1

20. Isomerization (C12:2), Mitochondrial
   cis,cis-3,6-dodecadienoyl coenzyme a → 2,6-dodecadienoyl coenzyme a  (mitochondrion)
   Genes: Eci1

21. Fatty Acid Beta Oxidation (C12:2->C10:1), Mitochondrial
   h2o + coenzyme a + nicotinamide adenine dinucleotide + 2,6-dodecadienoyl coenzyme a → acetyl-coa + proton + nicotinamide adenine dinucleotide - reduced + 4-cis-decenoyl-coa (c10:1 fatty acyl-coa, derived from c18:2)  (mitochondrion)
   Genes: (Echs1 or Hadh) and Hadha and (Acaa2 or Hadhb)

22. Acetyl Coenzyme A C-Acyltransferase
   coenzyme a + 3-oxo-4(r),8-dimethyl-nonanoyl-coa ⇌ acetyl-coa + 2(r),6-dimethyl-heptanoyl coenzyme a  (mitochondrion)
   Genes: Acaa2 or Hadhb or Scp2

23. Alpha-Methylacyl Coenzyme A Racemase
   2(s),6-dimethyl-heptanoyl coenzyme a ⇌ 2(r),6-dimethyl-heptanoyl coenzyme a  (mitochondrion)
   Genes: LOC100758278

24. Acetyl Coenzyme A C-Acyltransferase
   coenzyme a + 3-oxo-4-methyl-pentanoyl coenzyme a ⇌ acetyl-coa + isobutyryl-coa  (mitochondrion)
   Genes: Acaa2 or Hadhb or Scp2

25. Beta oxidation of fatty acid
   h2o + coenzyme a + nicotinamide adenine dinucleotide + nicotinamide adenine dinucleotide phosphate - reduced + flavin adenine dinucleotide oxidized + 4-cis-decenoyl-coa (c10:1 fatty acyl-coa, derived from c18:2) → acetyl-coa + nicotinamide adenine dinucleotide - reduced + nicotinamide adenine dinucleotide phosphate + flavin adenine dinucleotide reduced + octanoyl-coa (n-c8:0coa)  (mitochondrion)
   Genes: Acadm or Acadl or (Acadvl and Hadha and Hadhb and Decr1 and Eci1) or LOC100773350 or Eci2

26. Trans-2-enoyl-CoA reductase (NADPH) (C8:0), EC 1.3.1.38, 1.3.1.8
   proton + nicotinamide adenine dinucleotide phosphate - reduced + (2e)-octenoyl coenzyme a ⇌ nicotinamide adenine dinucleotide phosphate + octanoyl-coa (n-c8:0coa)  (mitochondrion)
   Genes: Mecr

27. mitochondrial acyl-CoA thioesterase (C8:0)
   h2o + octanoyl-coa (n-c8:0coa) → coenzyme a + proton + octanoate (n-c8:0)  (mitochondrion)
   Genes: Acot7 or Them4 or Acot13

28. fatty-acid--CoA ligase (n-C8:0), mitochondrial
   coenzyme a + atp c10h12n5o13p3 + octanoate (n-c8:0) → amp c10h12n5o7p + diphosphate + octanoyl-coa (n-c8:0coa)  (mitochondrion)
   Genes: LOC100767739 or LOC100767354 or Acsm3 or Acsf2

29. Fatty Acid Beta Oxidation (C8->C6), Mitochondrial
   h2o + coenzyme a + nicotinamide adenine dinucleotide + flavin adenine dinucleotide oxidized + octanoyl-coa (n-c8:0coa) → acetyl-coa + proton + nicotinamide adenine dinucleotide - reduced + flavin adenine dinucleotide reduced + hexanoyl-coa (n-c6:0coa)  (mitochondrion)
   Genes: Acadm and Echs1 and Hadh and Acaa2

30. Transport of Hexanoyl Coenzyme A (N-C6:0CoA) from Mitochondria into Cytosol
   hexanoyl-coa (n-c6:0coa) [mitochondrion] → hexanoyl coenzyme a (n-c6:0coenzyme a) [cytosol]
   Genes: Dbi

31. Production of Hexanoylcarnitine
   hexanoyl coenzyme a (n-c6:0coenzyme a) + l-carnitine ⇌ coenzyme a + hexanoyl carnitine  (cytosol)
   Genes: Cpt1a or Cpt1b or Cpt1c

32. acyl-CoA dehydrogenase (n-C6:0)
   flavin adenine dinucleotide oxidized + hexanoyl-coa (n-c6:0coa) → flavin adenine dinucleotide reduced + trans-hex-2-enoyl-coa  (mitochondrion)
   Genes: Acads or Acadm or Acadsb or Acadl

33. 3-hydroxyacyl-CoA dehydratase (n-C6:0)
   h2o + trans-hex-2-enoyl-coa ⇌ (S)-3-Hydroxyhexanoyl-CoA  (mitochondrion)
   Genes: Hadha

34. 3-hydroxyacyl-CoA dehydrogenase (n-C6:0)
   nicotinamide adenine dinucleotide + (S)-3-Hydroxyhexanoyl-CoA → proton + nicotinamide adenine dinucleotide - reduced + 3-oxohexanoyl-coa  (mitochondrion)
   Genes: Hadha or Ehhadh or Hadh or Hsd17b10 or Hadhb

35. acetyl-CoA C-acyltransferase (n-C6:0)
   coenzyme a + 3-oxohexanoyl-coa → acetyl-coa + butanoyl-coa  (mitochondrion)
   Genes: Acaa2 or Hadhb or Scp2

36. Dodecenoyl-CoA isomerase (n-3,C8:1)
   trans-hex-2-enoyl-coa ⇌ 3-hexenoyl coenzyme a  (mitochondrion)
   Genes: Eci2 or Eci1

37. Beta oxidation of fatty acid
   h2o + coenzyme a + nicotinamide adenine dinucleotide + 3-hexenoyl coenzyme a → acetyl-coa + proton + nicotinamide adenine dinucleotide - reduced + butanoyl-coa  (mitochondrion)
   Genes: (Eci1 or LOC100773350 or Eci2) and Hadha and Hadhb

38. Trans-Hex-2-Enoyl Coenzyme A Reductase
   proton + nicotinamide adenine dinucleotide phosphate - reduced + trans-hex-2-enoyl-coa ⇌ nicotinamide adenine dinucleotide phosphate + hexanoyl-coa (n-c6:0coa)  (mitochondrion)
   Genes: Pecr or Mecr

39. Acyl-CoA Oxidase
   ubiquinone-10 + hexanoyl-coa (n-c6:0coa) ⇌ ubiquinol-10 + trans-hex-2-enoyl-coa  (mitochondrion)
   Genes: Acox3 or Acox1

40. acyl-CoA dehydrogenase (n-C8:0)
   flavin adenine dinucleotide oxidized + octanoyl-coa (n-c8:0coa) → flavin adenine dinucleotide reduced + (2e)-octenoyl coenzyme a  (mitochondrion)
   Genes: Acadm or Acadl

41. Trans-Oct-2-Enoyl Coenzyme A Reductase
   nicotinamide adenine dinucleotide phosphate + octanoyl-coa (n-c8:0coa) ⇌ proton + nicotinamide adenine dinucleotide phosphate - reduced + (2e)-octenoyl coenzyme a  (mitochondrion)
   Genes: Pecr or Mecr

42. 3-hydroxyacyl-CoA dehydratase (n-C8:0)
   h2o + (2e)-octenoyl coenzyme a ⇌ (s)-3-hydroxyoctanoyl-coa  (mitochondrion)
   Genes: Hadha

43. 3-hydroxyacyl-CoA dehydrogenase (n-C8:0)
   nicotinamide adenine dinucleotide + (s)-3-hydroxyoctanoyl-coa → proton + nicotinamide adenine dinucleotide - reduced + 3-oxo-octanoyl coenzyme a  (mitochondrion)
   Genes: Hadha or Ehhadh or Hadh or Hsd17b10 or Hadhb

44. acetyl-CoA C-acyltransferase (n-C8:0)
   coenzyme a + 3-oxo-octanoyl coenzyme a → acetyl-coa + hexanoyl-coa (n-c6:0coa)  (mitochondrion)
   Genes: Acaa2 or Hadhb or Scp2

45. acyl-CoA dehydrogenase (n-6,C10:1)
   flavin adenine dinucleotide oxidized + 4-cis-decenoyl-coa (c10:1 fatty acyl-coa, derived from c18:2) → flavin adenine dinucleotide reduced + 2-trans-4-cis-decadienoyl-coa  (mitochondrion)
   Genes: Acadl or Acadvl or Acad9

46. 2,4 Dienoyl-CoA reductase (n-6,C10:1)
   proton + nicotinamide adenine dinucleotide phosphate - reduced + 2-trans-4-cis-decadienoyl-coa ⇌ nicotinamide adenine dinucleotide phosphate + trans-3-decenoyl-CoA  (mitochondrion)
   Genes: Decr1

47. Beta oxidation fatty acid
   h2o + coenzyme a + nicotinamide adenine dinucleotide + trans-3-decenoyl-CoA → acetyl-coa + proton + nicotinamide adenine dinucleotide - reduced + octanoyl-coa (n-c8:0coa)  (mitochondrion)
   Genes: (Eci1 or LOC100773350 or Eci2) and Hadha and Hadhb

48. 2, 4-Dienoyl Coenzyme A Reductase (NADPH)
   proton + nicotinamide adenine dinucleotide - reduced + 2-trans-4-cis-decadienoyl-coa → nicotinamide adenine dinucleotide + trans-3-decenoyl-CoA  (mitochondrion)
   Genes: Decr1 or Decr2

49. Acyl Coenzyme A Oxidase
   o2 + 4-cis-decenoyl-coa (c10:1 fatty acyl-coa, derived from c18:2) → hydrogen peroxide + 2-trans-4-cis-decadienoyl-coa  (mitochondrion)
   Genes: Acox1

50. Dodecenoyl Coenzyme A Isomerase
   2 proton + flavin adenine dinucleotide oxidized + cis,cis-3,6-dodecadienoyl coenzyme a → flavin adenine dinucleotide reduced + (2-trans,6-cis)-dodeca-2,6-dienoyl-CoA  (mitochondrion)
   Genes: Ech1 or Eci1 or Eci2

51. 3-hydroxyacyl-CoA dehydratase (n-6,C12:2)
   h2o + (2-trans,6-cis)-dodeca-2,6-dienoyl-CoA ⇌ (3s)-3-hydroxydodec-cis-6-enoyl-coa  (mitochondrion)
   Genes: Hadha

52. 3-hydroxyacyl-CoA dehydrogenase (n-6,C12:1)
   nicotinamide adenine dinucleotide + (3s)-3-hydroxydodec-cis-6-enoyl-coa → proton + nicotinamide adenine dinucleotide - reduced + 3-oxolaur-6-cis-enoyl-coa  (mitochondrion)
   Genes: Hadha or Hadh

53. acetyl-CoA C-acyltransferase (n-6,C12:1)
   coenzyme a + 3-oxolaur-6-cis-enoyl-coa → acetyl-coa + trans4decenoyl coenzyme a  (mitochondrion)
   Genes: Acaa2 or Hadhb

54. acyl-CoA dehydrogenase (n-6,C10:1)
   flavin adenine dinucleotide oxidized + trans4decenoyl coenzyme a → flavin adenine dinucleotide reduced + cis2trans4decadienoyl coenzyme a  (mitochondrion)
   Genes: Acadm or Acadl or Acadvl or Acad9

55. 3-hydroxyacyl-CoA dehydrogenase (n-6,C10:1)
   proton + nicotinamide adenine dinucleotide - reduced + cis2trans4decadienoyl coenzyme a → nicotinamide adenine dinucleotide + trans-3-decenoyl-CoA  (mitochondrion)
   Genes: Hadha or Hadh

56. acetyl-CoA C-acyltransferase (n-6,C12:1)
   coenzyme a + 3-oxolaur-6-cis-enoyl-coa → acetyl-coa + 4-cis-decenoyl-coa (c10:1 fatty acyl-coa, derived from c18:2)  (mitochondrion)
   Genes: Acaa2 or Hadhb

57. Fatty Acid Beta Oxidation (C14:2->C12:2), Mitochondrial
   h2o + coenzyme a + nicotinamide adenine dinucleotide + flavin adenine dinucleotide oxidized + cis,cis-myristo-5,8-dienoyl coenzyme a → acetyl-coa + proton + nicotinamide adenine dinucleotide - reduced + flavin adenine dinucleotide reduced + cis,cis-3,6-dodecadienoyl coenzyme a  (mitochondrion)
   Genes: Acadvl and Hadha and Hadhb

58. acyl-CoA dehydrogenase (n-6,C14:2)
   flavin adenine dinucleotide oxidized + cis,cis-myristo-5,8-dienoyl coenzyme a → flavin adenine dinucleotide reduced + trans-2-cis,cis-5,8-tetradecatrienoyl coenzyme a  (mitochondrion)
   Genes: Acadm or Acadl

59. 3-hydroxyacyl-CoA dehydratase (n-6,C14:2)
   h2o + trans-2-cis,cis-5,8-tetradecatrienoyl coenzyme a ⇌ 3(s)-hydroxy-5z,8z-tetradecadienoyl coenzyme a  (mitochondrion)
   Genes: Hadha

60. 3-hydroxyacyl-CoA dehydrogenase (n-6,C14:2)
   nicotinamide adenine dinucleotide + 3(s)-hydroxy-5z,8z-tetradecadienoyl coenzyme a → proton + nicotinamide adenine dinucleotide - reduced + 3-oxo-cis,cis-5,8-tetradecadienoyl-coa  (mitochondrion)
   Genes: Hadha

61. acetyl-CoA C-acyltransferase (n-6,C14:2)
   coenzyme a + 3-oxo-cis,cis-5,8-tetradecadienoyl-coa → acetyl-coa + cis,cis-3,6-dodecadienoyl coenzyme a  (mitochondrion)
   Genes: Acaa2 or Hadhb

62. Dodecenoyl Coenzyme A Isomerase
   trans-2-cis,cis-5,8-tetradecatrienoyl coenzyme a ⇌ (3e,5z,8z)-tetradecatrienoyl coenzyme a  (mitochondrion)
   Genes: Eci1 or Eci2 or Ehhadh

63. RE3000M
   (3e,5z,8z)-tetradecatrienoyl coenzyme a ⇌ trans-2-cis,cis-4,8-tetradecatrienoyl coenzyme a  (mitochondrion)
   Genes: Ech1

64. 2,4-Dienoyl Coenzyme A Reductase (NADPH)
   proton + nicotinamide adenine dinucleotide phosphate - reduced + trans-2-cis,cis-4,8-tetradecatrienoyl coenzyme a ⇌ nicotinamide adenine dinucleotide phosphate + trans-3-cis-8-tetradecadienoyl coenzyme a  (mitochondrion)
   Genes: Decr1

65. Dodecenoyl Coenzyme A Isomerase
   trans-2-cis-8-tetradecadienoyl coenzyme a ⇌ trans-3-cis-8-tetradecadienoyl coenzyme a  (mitochondrion)
   Genes: Eci1 or Eci2 or Ehhadh

66. Acyl Coenzyme A Oxidase
   o2 + cis,cis-myristo-5,8-dienoyl coenzyme a → hydrogen peroxide + trans-2-cis,cis-5,8-tetradecatrienoyl coenzyme a  (mitochondrion)
   Genes: Acox1

67. Medium-Chain Acyl Coenzyme A Dehydrogenase
   o2 + 4z,7z,10z-hexadecatrienoyl coenzyme a → hydrogen peroxide + (2E,4Z,7Z,10Z)-hexadecatetraenoyl-CoA  (mitochondrion)
   Genes: Acadvl or Acadl or Acadm or Acad9

68. acetyl-CoA C-acyltransferase (n-3,C18:4)
   coenzyme a + 3-oxo-(6Z,9Z,12Z,15Z)-ocatadecatetraenoyl-CoA → acetyl-coa + (4Z,7Z,10Z,13Z)-hexadecatetraenoyl-CoA  (mitochondrion)
   Genes: Acaa2 or Hadhb

69. acyl-CoA dehydrogenase (n-3,C16:4)
   flavin adenine dinucleotide oxidized + (4Z,7Z,10Z,13Z)-hexadecatetraenoyl-CoA → flavin adenine dinucleotide reduced + (2Z,4Z,7Z,10Z,13Z)-hexadecapentenoyl-CoA  (mitochondrion)
   Genes: Acadl or Acadvl or Acad9

70. 2,4 Dienoyl-CoA reductase (n-3,C16:4)
   proton + nicotinamide adenine dinucleotide phosphate - reduced + (2Z,4Z,7Z,10Z,13Z)-hexadecapentenoyl-CoA ⇌ nicotinamide adenine dinucleotide phosphate + (3Z,7Z,10Z,13Z)-hexadecatetraenoyl-CoA  (mitochondrion)
   Genes: Decr1

71. Dodecenoyl-CoA isomerase (n-3,C16:4)
   2,7,10,13-hexadecatetraenoyl coenzyme a ⇌ (3Z,7Z,10Z,13Z)-hexadecatetraenoyl-CoA  (mitochondrion)
   Genes: Eci2 or Eci1

72. acyl-CoA dehydrogenase (n-7,C14:1)
   flavin adenine dinucleotide oxidized + cis-7-tetradecenoyl-CoA ⇌ flavin adenine dinucleotide reduced + trans,cis-myristo-2,7-dienoyl coenzyme a  (mitochondrion)
   Genes: Acadm or Acadl or Acadvl or Acad9

73. 3-hydroxyacyl-CoA dehydratase (n-7,C14:1)
   h2o + trans,cis-myristo-2,7-dienoyl coenzyme a ⇌ (S)-3-hydroxy-(7Z)-tetradecenoyl-CoA  (mitochondrion)
   Genes: Hadha

74. 3-hydroxyacyl-CoA dehydrogenase (n-7,C14:1)
   nicotinamide adenine dinucleotide + (S)-3-hydroxy-(7Z)-tetradecenoyl-CoA ⇌ proton + nicotinamide adenine dinucleotide - reduced + 3-oxomyrist-7-enoyl coenzyme a  (mitochondrion)
   Genes: Hsd17b10 or Hadha or Hadh

75. Beta oxidation fatty acid
   h2o + coenzyme a + nicotinamide adenine dinucleotide + flavin adenine dinucleotide oxidized + cis-7-tetradecenoyl-CoA → acetyl-coa + proton + nicotinamide adenine dinucleotide - reduced + flavin adenine dinucleotide reduced + (5e)c12:1 fatty acyl-coa, derived from c18:1  (mitochondrion)
   Genes: Acadl and Hadha and Hadhb

76. Beta oxidation fatty acid
   h2o + coenzyme a + nicotinamide adenine dinucleotide + flavin adenine dinucleotide oxidized + (5e)c12:1 fatty acyl-coa, derived from c18:1 → acetyl-coa + proton + nicotinamide adenine dinucleotide - reduced + flavin adenine dinucleotide reduced + trans-3-decenoyl-CoA  (mitochondrion)
   Genes: (Acadm or Acadl or Acadvl) and Hadha and Hadhb

77. acyl-CoA dehydrogenase (n-5,C12:1)
   flavin adenine dinucleotide reduced + (5z)-dodecenoyl-coa ⇌ flavin adenine dinucleotide oxidized + trans,cis-dodeca-2,5-dienoyl coenzyme a  (mitochondrion)
   Genes: Acadl or Acadvl or Acad9

78. RE2915M
   flavin adenine dinucleotide reduced + trans,cis-dodeca-2,5-dienoyl coenzyme a ⇌ flavin adenine dinucleotide oxidized + (5z)-dodecenoyl-coa  (mitochondrion)
   Genes: Acadm or Acadl or Acadsb or Acad11

79. Fatty Acid Beta Oxidation (C12:1->C10:1), Mitochondrial
   h2o + coenzyme a + nicotinamide adenine dinucleotide + flavin adenine dinucleotide oxidized + (5z)-dodecenoyl-coa → acetyl-coa + proton + nicotinamide adenine dinucleotide - reduced + flavin adenine dinucleotide reduced + trans-3-decenoyl-CoA  (mitochondrion)
   Genes: Acadm and Echs1 and Hadh and Acaa2

80. Dodecenoyl Coenzyme A Isomerase
   trans-dodec-2-enoyl-coa ⇌ (5z)-dodecenoyl-coa  (mitochondrion)
   Genes: Ech1 or Eci1 or Eci2

81. acyl-CoA dehydrogenase (n-3,C8:1)
   flavin adenine dinucleotide oxidized + 5-octenoyl coenzyme a → flavin adenine dinucleotide reduced + (2e,5z)-octadienoyl-coa  (mitochondrion)
   Genes: Acads or Acadm or Acadsb or Acadl

82. 3-hydroxyacyl-CoA dehydratase (n-3,C8:1)
   h2o + (2e,5z)-octadienoyl-coa ⇌ 3(S)-hydroxy-(5Z)-Octenoyl-CoA  (mitochondrion)
   Genes: Hadha

83. 3-hydroxyacyl-CoA dehydrogenase (n-3,C8:1)
   nicotinamide adenine dinucleotide + 3(S)-hydroxy-(5Z)-Octenoyl-CoA → proton + nicotinamide adenine dinucleotide - reduced + 3-oxo-(5Z)-Octenoyl-CoA  (mitochondrion)
   Genes: Hadha

84. acetyl-CoA C-acyltransferase (n-3,C8:1)
   coenzyme a + 3-oxo-(5Z)-Octenoyl-CoA → acetyl-coa + 3-hexenoyl coenzyme a  (mitochondrion)
   Genes: Acaa2 or Hadhb

85. Fatty Acid Beta Oxidation (C8:1->C6:1), Mitochondrial
   h2o + coenzyme a + nicotinamide adenine dinucleotide + flavin adenine dinucleotide oxidized + 5-octenoyl coenzyme a → acetyl-coa + proton + nicotinamide adenine dinucleotide - reduced + flavin adenine dinucleotide reduced + 3-hexenoyl coenzyme a  (mitochondrion)
   Genes: Acadm and Echs1 and Hadh and Acaa2

86. 3-hydroxyacyl-CoA dehydratase (n-3,C10:2)
   h2o + 2-trans-7-cis-decadienoyl-coa ⇌ (S)-3-hydroxy-(7Z)-decanoyl-CoA  (peroxisome)
   Genes: Hsd17b4 or Ehhadh

87. 3-hydroxyacyl-CoA dehydrogenase (n-3,C10:2)
   nicotinamide adenine dinucleotide + (S)-3-hydroxy-(7Z)-decanoyl-CoA → proton + nicotinamide adenine dinucleotide - reduced + (S)-3-oxo-(7Z)-decanoyl-CoA  (peroxisome)
   Genes: Hsd17b4 or Ehhadh

88. acetyl-CoA C-acyltransferase (n-3,C10:2)
   coenzyme a + (S)-3-oxo-(7Z)-decanoyl-CoA → acetyl-coa + 5-octenoyl coenzyme a  (peroxisome)
   Genes: LOC100754813 or LOC100753943

89. carnitine O-acetyltransferase, reverse direction, peroxisomal, EC 2.3.1.7
   acetyl-coa + l-carnitine ⇌ coenzyme a + o acetylcarnitine c9h17no4  (peroxisome)
   Genes: Crat

90. Acetyl Coenzyme A C-Acyltransferase
   coenzyme a + 3-ketopalmitoleoyl-CoA ⇌ acetyl-coa + cis-7-tetradecenoyl-CoA  (peroxisome)
   Genes: LOC100754813 or Scp2

91. Acetyl Coenzyme A C-Acyltransferase
   coenzyme a + 3-oxomyrist-7-enoyl coenzyme a ⇌ acetyl-coa + (5z)-dodecenoyl-coa  (peroxisome)
   Genes: LOC100754813 or Scp2

92. Acetyl Coenzyme A C-Acyltransferase
   2 proton + coenzyme a + (6Z,9Z,12Z,15Z,18Z)-3-oxotetracosapentaenoyl-CoA(4-) ⇌ acetyl-coa + adrenyl coenzyme a  (peroxisome)
   Genes: LOC100754813 or Scp2

93. acyl-CoA oxidase (n-6,C22:4)
   o2 + adrenyl coenzyme a → hydrogen peroxide + 2e,7z,10z,13z,16z-docosapentaenoyl-coa  (peroxisome)
   Genes: Acox1

94. 3-hydroxyacyl-CoA dehydratase (n-6,C22:4)
   h2o + 2e,7z,10z,13z,16z-docosapentaenoyl-coa ⇌ 3(s)-hydroxy-cis-15-tetracosaenoyl-coa  (peroxisome)
   Genes: Hsd17b4 or Ehhadh

95. 3-hydroxyacyl-CoA dehydrogenase (n-6,C22:4)
   nicotinamide adenine dinucleotide + 3(s)-hydroxy-cis-15-tetracosaenoyl-coa → proton + nicotinamide adenine dinucleotide - reduced + 3-oxo-cis-15-tetracosaenoyl-coa  (peroxisome)
   Genes: Hsd17b4 or Ehhadh

96. acetyl-CoA C-acyltransferase (n-6,C22:4)
   coenzyme a + 3-oxo-cis-15-tetracosaenoyl-coa → acetyl-coa + c20:4-coa  (peroxisome)
   Genes: LOC100754813 or LOC100753943

97. acyl-CoA oxidase (n-6,C20:4)
   o2 + c20:4-coa → hydrogen peroxide + 2-trans-cis,cis,cis,cis-4,8,11,14-eicosapentaenoyl-coa  (peroxisome)
   Genes: Acox1

98. 3-hydroxyacyl-CoA dehydratase (n-6,C20:4)
   h2o + 2-trans-cis,cis,cis,cis-4,8,11,14-eicosapentaenoyl-coa ⇌ (S)-3-hyroxy-(5Z,8Z,11Z,14Z)-eicosatetraenoyl-CoA  (peroxisome)
   Genes: Hsd17b4 or Ehhadh

99. 3-hydroxyacyl-CoA dehydrogenase (n-6,C20:4)
   nicotinamide adenine dinucleotide + (S)-3-hyroxy-(5Z,8Z,11Z,14Z)-eicosatetraenoyl-CoA → proton + nicotinamide adenine dinucleotide - reduced + 3-oxo-(5Z,8Z,11Z,14Z)-eicosatetraenoyl-CoA  (peroxisome)
   Genes: Hsd17b4 or Ehhadh

100. acetyl-CoA C-acyltransferase (n-6,C20:4)
   coenzyme a + 3-oxo-(5Z,8Z,11Z,14Z)-eicosatetraenoyl-CoA → acetyl-coa + (3Z,6Z,9Z,12Z)-octadecatetraenoyl-CoA  (peroxisome)
   Genes: LOC100754813 or LOC100753943

101. Dodecenoyl-CoA isomerase (n-3,C18:4)
   (3Z,6Z,9Z,12Z)-octadecatetraenoyl-CoA ⇌ (2Z,6Z,9Z,12Z)-octadecatetraenoyl-CoA  (peroxisome)
   Genes: Eci2 or Ehhadh

102. 3-hydroxyacyl-CoA dehydratase (n-6,C18:3)
   h2o + (2Z,6Z,9Z,12Z)-octadecatetraenoyl-CoA ⇌ (S)-3-hydroxy-(6Z,9Z,12Z,15Z)-ocatadecatetraenoyl-CoA  (peroxisome)
   Genes: Hsd17b4 or Ehhadh

103. 3-hydroxyacyl-CoA dehydratase (n-3,C18:4)
   h2o + (2Z,6Z,9Z,12Z,15Z)-octadecapentenoyl-CoA ⇌ (S)-3-hydroxy-(6Z,9Z,12Z,15Z)-ocatadecatetraenoyl-CoA  (peroxisome)
   Genes: Hsd17b4 or Ehhadh

104. Enoyl Coenzyme A Hydratase
   h2o + 2e,6z,9z,12z-octadecatetraenoyl coenzyme a ⇌ (S)-3-hydroxy-(6Z,9Z,12Z,15Z)-ocatadecatetraenoyl-CoA  (peroxisome)
   Genes: Ehhadh

105. 3-hydroxyacyl-CoA dehydrogenase (n-6,C18:3)
   nicotinamide adenine dinucleotide + (S)-3-hydroxy-(6Z,9Z,12Z,15Z)-ocatadecatetraenoyl-CoA → proton + nicotinamide adenine dinucleotide - reduced + 3-oxo-(6Z,9Z,12Z,15Z)-ocatadecatetraenoyl-CoA  (peroxisome)
   Genes: Hsd17b4 or Ehhadh

106. acetyl-CoA C-acyltransferase (n-3,C18:4)
   coenzyme a + 3-oxo-(6Z,9Z,12Z,15Z)-ocatadecatetraenoyl-CoA → acetyl-coa + (4Z,7Z,10Z,13Z)-hexadecatetraenoyl-CoA  (peroxisome)
   Genes: LOC100754813 or LOC100753943

107. Beta oxidation of fatty acid
   h2o [peroxisome] + o2 [peroxisome] + coenzyme a [peroxisome] + nicotinamide adenine dinucleotide phosphate - reduced [mitochondrion] + nicotinamide adenine dinucleotide [peroxisome] + (4Z,7Z,10Z,13Z)-hexadecatetraenoyl-CoA [peroxisome] → hydrogen peroxide [peroxisome] + acetyl-coa [peroxisome] + nicotinamide adenine dinucleotide phosphate [peroxisome] + nicotinamide adenine dinucleotide - reduced [peroxisome] + cis,cis,cis-5,8,11-tetradecatrienoyl-coa [peroxisome]
   Genes: Acox1 and (Hsd17b4 or Ehhadh) and (Scp2 or LOC100753943 or LOC100754813) and Decr2

108. acyl-CoA oxidase (n-3,C14:3)
   o2 + cis,cis,cis-5,8,11-tetradecatrienoyl-coa → hydrogen peroxide + (2Z,5Z,8Z,11Z)-tetradecatetraenoyl-CoA  (peroxisome)
   Genes: Acox1

109. 3-hydroxyacyl-CoA dehydratase (n-3,C14:3)
   h2o + (2Z,5Z,8Z,11Z)-tetradecatetraenoyl-CoA ⇌ (S)-3-hydroxy-(5Z,8Z,11Z)-tetradecatrienoyl-CoA  (peroxisome)
   Genes: Hsd17b4 or Ehhadh

110. 3-hydroxyacyl-CoA dehydrogenase (n-3,C14:3)
   nicotinamide adenine dinucleotide + (S)-3-hydroxy-(5Z,8Z,11Z)-tetradecatrienoyl-CoA → proton + nicotinamide adenine dinucleotide - reduced + 3-oxo-(5Z,8Z,11Z)-tetradecatrienoyl-CoA  (peroxisome)
   Genes: Hsd17b4 or Ehhadh

111. acetyl-CoA C-acyltransferase (n-3,C14:3)
   coenzyme a + 3-oxo-(5Z,8Z,11Z)-tetradecatrienoyl-CoA → acetyl-coa + cis,cis,cis-3,6,9-dodecatrienoyl-coa  (peroxisome)
   Genes: LOC100754813 or LOC100753943

112. Dodecenoyl-CoA isomerase (n-3,C12:3)
   cis,cis,cis-3,6,9-dodecatrienoyl-coa ⇌ (2e,6z,9z)-dodecatrienoyl-coa  (peroxisome)
   Genes: Eci2 or Ehhadh

113. 3-hydroxyacyl-CoA dehydratase (n-3,C12:3)
   h2o + (2e,6z,9z)-dodecatrienoyl-coa ⇌ (S)-3-hydroxy-(6Z,9Z)-dodecadienoyl-CoA  (peroxisome)
   Genes: Hsd17b4 or Ehhadh

114. 3-hydroxyacyl-CoA dehydrogenase (n-3,C12:3)
   nicotinamide adenine dinucleotide + (S)-3-hydroxy-(6Z,9Z)-dodecadienoyl-CoA → proton + nicotinamide adenine dinucleotide - reduced + (S)-3-hydroxy-(6Z,9Z)-dodecadienoyl-CoA  (peroxisome)
   Genes: Hsd17b4 or Ehhadh

115. acetyl-CoA C-acyltransferase (n-3,C12:3)
   coenzyme a + (S)-3-hydroxy-(6Z,9Z)-dodecadienoyl-CoA → acetyl-coa + (4z,7z)-decadienoyl-coa  (peroxisome)
   Genes: LOC100754813 or LOC100753943

116. Beta oxidation of fatty acid
   h2o + o2 + coenzyme a + nicotinamide adenine dinucleotide phosphate - reduced + nicotinamide adenine dinucleotide + (4z,7z)-decadienoyl-coa → hydrogen peroxide + acetyl-coa + nicotinamide adenine dinucleotide phosphate + nicotinamide adenine dinucleotide - reduced + 5-octenoyl coenzyme a  (peroxisome)
   Genes: Acox1 and (Hsd17b4 or Ehhadh or Eci2) and (Scp2 or LOC100753943 or LOC100754813) and Decr2

117. acyl-CoA oxidase (n-3,C8:1)
   o2 + 5-octenoyl coenzyme a → hydrogen peroxide + (2e,5z)-octadienoyl-coa  (peroxisome)
   Genes: Acox1

118. 3-hydroxyacyl-CoA dehydratase (n-3,C8:1)
   h2o + (2e,5z)-octadienoyl-coa ⇌ 3(S)-hydroxy-(5Z)-Octenoyl-CoA  (peroxisome)
   Genes: Hsd17b4 or Ehhadh

119. 3-hydroxyacyl-CoA dehydrogenase (n-3,C8:1)
   nicotinamide adenine dinucleotide + 3(S)-hydroxy-(5Z)-Octenoyl-CoA → proton + nicotinamide adenine dinucleotide - reduced + 3-oxo-(5Z)-Octenoyl-CoA  (peroxisome)
   Genes: Hsd17b4 or Ehhadh

120. acetyl-CoA C-acyltransferase (n-3,C8:1)
   coenzyme a + 3-oxo-(5Z)-Octenoyl-CoA → acetyl-coa + 3-hexenoyl coenzyme a  (peroxisome)
   Genes: LOC100754813 or LOC100753943

121. Dodecenoyl-CoA isomerase (n-3,C8:1)
   trans-hex-2-enoyl-coa ⇌ 3-hexenoyl coenzyme a  (peroxisome)
   Genes: Eci2 or Ehhadh

122. Beta oxidation of fatty acid
   l-carnitine + 5-octenoyl coenzyme a → coenzyme a + c8:1fatty acyl-carnitine, derived from c18:3  (peroxisome)
   Genes: Crat or Crot

123. Beta oxidation of fatty acid
   c8:1fatty acyl-carnitine, derived from c18:3 [peroxisome] → c8:1fatty acyl-carnitine, derived from c18:3 [cytosol]

124. Beta oxidation of fatty acid
   c8:1fatty acyl-carnitine, derived from c18:3 [cytosol] → c8:1fatty acyl-carnitine, derived from c18:3 [mitochondrion]
   Genes: Slc25a20

125. C8:1 (from C18:3) transport into the mitochondria
   coenzyme a + c8:1fatty acyl-carnitine, derived from c18:3 → l-carnitine + 5-octenoyl coenzyme a  (mitochondrion)
   Genes: Cpt2

126. Carnitine O-Acetyltransferase
   coenzyme a + tetradecanoylcarnitine ⇌ l-carnitine + tetradecanoyl-coa (n-c14:0coa)  (mitochondrion)
   Genes: Crat or Cpt2

127. Palmitoyl Coenzyme A:L-Carnitine O-Palmitoyltransferase
   2 proton + l-carnitine + hexadec-2-enoyl-CoA ⇌ coenzyme a + L-Palmitoylcarnitine  (mitochondrion)
   Genes: Cpt1a or Cpt2

128. Palmitoyl-CoA:L-carnitine O-palmitoyltransferase Fatty acid metabolism EC:2.3.1.21
   coenzyme a + L-Palmitoylcarnitine → l-carnitine + palmitoyl-coa (n-c16:0coa)  (mitochondrion)
   Genes: Cpt1a and Cpt2

129. Fatty Acid Beta Oxidation (C16->C16Oh), Mitochondrial
   h2o + flavin adenine dinucleotide oxidized + palmitoyl-coa (n-c16:0coa) → flavin adenine dinucleotide reduced + 3-hydroxyhexadecanoylcoa  (mitochondrion)
   Genes: Acadvl and Hadha

130. (S)-3-Hydroxyhexadecanoyl-CoA:NAD+ oxidoreductase Fatty acid elongation in mitochondria / Fatty acid metabolism EC:1.1.1.211 EC:1.1.1.35
   nicotinamide adenine dinucleotide + 3-hydroxyhexadecanoylcoa → proton + nicotinamide adenine dinucleotide - reduced + 3-oxohexadecanoyl-coa  (mitochondrion)
   Genes: Hadha or Ehhadh or Hadh

131. myristoyl-CoA:acetylCoA C-myristoyltransferase Fatty acid elongation in mitochondria / Fatty acid metabolism EC:2.3.1.16
   coenzyme a + 3-oxohexadecanoyl-coa → acetyl-coa + tetradecanoyl-coa (n-c14:0coa)  (mitochondrion)
   Genes: Hadhb or Scp2

132. acyl-CoA dehydrogenase (n-C14:0)
   flavin adenine dinucleotide oxidized + tetradecanoyl-coa (n-c14:0coa) → flavin adenine dinucleotide reduced + (2e)-tetradecenoyl coenzyme a  (mitochondrion)
   Genes: Acadm or Acadl or Acadvl or Acad9

133. 3-hydroxyacyl-CoA dehydratase (n-C14:0)
   h2o + (2e)-tetradecenoyl coenzyme a ⇌ (s)-3-hydroxytetradecanoyl-coa  (mitochondrion)
   Genes: Hadha or Echs1 or Ehhadh

134. 3-hydroxyacyl-CoA dehydrogenase (n-C14:0)
   nicotinamide adenine dinucleotide + (s)-3-hydroxytetradecanoyl-coa → proton + nicotinamide adenine dinucleotide - reduced + 3-oxotetradecanoyl-coa  (mitochondrion)
   Genes: Hadha or Ehhadh or Hadh or Hsd17b10 or Hadhb

135. acetyl-CoA C-acyltransferase (n-C14:0)
   coenzyme a + 3-oxotetradecanoyl-coa → acetyl-coa + dodecanoyl-coa (n-c12:0coa)  (mitochondrion)
   Genes: Acaa2 or Hadhb or Scp2

136. acyl-CoA dehydrogenase (n-C12:0)
   flavin adenine dinucleotide oxidized + dodecanoyl-coa (n-c12:0coa) → flavin adenine dinucleotide reduced + trans-dodec-2-enoyl-coa  (mitochondrion)
   Genes: Acadm or Acadl or Acadvl

137. 3-hydroxyacyl-CoA dehydratase (n-C12:0)
   h2o + trans-dodec-2-enoyl-coa ⇌ (s)-3-hydroxydodecanoyl-coa  (mitochondrion)
   Genes: Hadha

138. 3-hydroxyacyl-CoA dehydrogenase (n-C12:0)
   nicotinamide adenine dinucleotide + (s)-3-hydroxydodecanoyl-coa → proton + nicotinamide adenine dinucleotide - reduced + 3-oxododecanoyl-coa  (mitochondrion)
   Genes: Hadha or Ehhadh or Hadh or Hsd17b10 or Hadhb

139. acetyl-CoA C-acyltransferase (n-C12:0)
   coenzyme a + 3-oxododecanoyl-coa → acetyl-coa + decanoyl-coa (n-c10:0coa)  (mitochondrion)
   Genes: Acaa2 or Hadhb

140. mitochondrial acyl-CoA thioesterase (C10:0)
   h2o + decanoyl-coa (n-c10:0coa) → coenzyme a + proton + decanoate (n-c10:0)  (mitochondrion)
   Genes: Acot7 or Them4 or Acot13

141. fatty-acid--CoA ligase (n-C10:0), mitochondrial
   coenzyme a + atp c10h12n5o13p3 + decanoate (n-c10:0) → amp c10h12n5o7p + diphosphate + decanoyl-coa (n-c10:0coa)  (mitochondrion)
   Genes: LOC100767739 or LOC100755056 or Acsm3 or LOC100767354 or LOC100755162

142. acyl-CoA dehydrogenase (n-C10:0)
   flavin adenine dinucleotide oxidized + decanoyl-coa (n-c10:0coa) → flavin adenine dinucleotide reduced + trans-dec-2-enoyl-coa  (mitochondrion)
   Genes: Acadm or Acadl or Acadvl

143. dodecenoyl-Coenzyme A delta isomerase
   trans-dodec-2-enoyl-coa ⇌ 3Z-dodecenoyl-CoA  (mitochondrion)
   Genes: Eci1 or LOC100773350 or Eci2

144. Beta oxidation fatty acid
   h2o + coenzyme a + nicotinamide adenine dinucleotide + 3Z-dodecenoyl-CoA → acetyl-coa + proton + nicotinamide adenine dinucleotide - reduced + decanoyl-coa (n-c10:0coa)  (mitochondrion)
   Genes: (Eci1 or LOC100773350 or Eci2) and Hadha and Hadhb

145. trans-Dodec-2-enoyl-CoA reductase Fatty acid elongation in mitochondria EC:1.3.1.38
   nicotinamide adenine dinucleotide phosphate + dodecanoyl-coa (n-c12:0coa) ⇌ proton + nicotinamide adenine dinucleotide phosphate - reduced + trans-dodec-2-enoyl-coa  (mitochondrion)
   Genes: Pecr or Mecr

146. trans-Tetradec-2-enoyl-CoA reductase Fatty acid elongation in mitochondria EC:1.3.1.38
   nicotinamide adenine dinucleotide phosphate + tetradecanoyl-coa (n-c14:0coa) ⇌ proton + nicotinamide adenine dinucleotide phosphate - reduced + (2e)-tetradecenoyl coenzyme a  (mitochondrion)
   Genes: Pecr or Mecr

147. Beta oxidation of long chain fatty acid
   h2o + coenzyme a + nicotinamide adenine dinucleotide + flavin adenine dinucleotide oxidized + tetradecanoyl-coa (n-c14:0coa) → acetyl-coa + proton + nicotinamide adenine dinucleotide - reduced + flavin adenine dinucleotide reduced + dodecanoyl-coa (n-c12:0coa)  (mitochondrion)
   Genes: Acadl and (Echs1 or Hadh or Hadha) and (Acaa2 or Hadhb)

148. Palmitoyl Coenzyme A:Oxygen 2-Oxidoreductase
   flavin adenine dinucleotide oxidized + palmitoyl-coa (n-c16:0coa) → flavin adenine dinucleotide reduced + trans-hexadec-2-enoyl-coa  (mitochondrion)
   Genes: Acadm or Acadl or Acadvl or Acad9

149. 3-hydroxyacyl-CoA dehydratase (n-C16:0)
   h2o + trans-hexadec-2-enoyl-coa ⇌ (s)-3-hydroxyhexadecanoyl-coa  (mitochondrion)
   Genes: Hadha

150. 3-hydroxyacyl-CoA dehydrogenase (n-C16:0)
   nicotinamide adenine dinucleotide + (s)-3-hydroxyhexadecanoyl-coa → proton + nicotinamide adenine dinucleotide - reduced + 3-oxohexadecanoyl-coa  (mitochondrion)
   Genes: Hsd17b10 or Hadha or Hadh

151. Beta Oxidation Fatty Acid
   4 h2o + 4 coenzyme a + 4 nicotinamide adenine dinucleotide + 3 flavin adenine dinucleotide oxidized + trans-hexadec-2-enoyl-coa → 4 acetyl-coa + 4 proton + 4 nicotinamide adenine dinucleotide - reduced + 3 flavin adenine dinucleotide reduced + octanoyl-coa (n-c8:0coa)  (mitochondrion)
   Genes: Acadm or Acads

152. Trans-Hexadec-2-Enoyl Coenzyme A Reductase
   nicotinamide adenine dinucleotide phosphate + palmitoyl-coa (n-c16:0coa) ⇌ proton + nicotinamide adenine dinucleotide phosphate - reduced + trans-hexadec-2-enoyl-coa  (mitochondrion)
   Genes: Pecr or Mecr

153. acyl-CoA oxidase (n-3,C10:2)
   o2 + (4z,7z)-decadienoyl-coa → hydrogen peroxide + 2-trans-4-cis-7-cis-decatrienoyl-coa  (peroxisome)
   Genes: Acox1

154. 2,4 Dienoyl-CoA reductase (n-3,C10:2)
   proton + nicotinamide adenine dinucleotide phosphate - reduced + 2-trans-4-cis-7-cis-decatrienoyl-coa ⇌ nicotinamide adenine dinucleotide phosphate + (3z,7z)-decadienoyl-coa  (peroxisome)
   Genes: Decr2 or Pecr

155. Dodecenoyl-CoA isomerase (n-3,C10:2)
   2-trans-7-cis-decadienoyl-coa ⇌ (3z,7z)-decadienoyl-coa  (peroxisome)
   Genes: Eci2 or Ehhadh

156. Fatty Acid Beta Oxidation (C12:3->C10:2), Peroxisomal
   h2o + coenzyme a + nicotinamide adenine dinucleotide + (2e,6z,9z)-dodecatrienoyl-coa → proton + acetyl-coa + nicotinamide adenine dinucleotide - reduced + (4z,7z)-decadienoyl-coa  (peroxisome)
   Genes: (Hsd17b4 or Ehhadh) and (Scp2 or LOC100753943 or LOC100754813)

157. Beta oxidation of fatty acid
   h2o + coenzyme a + nicotinamide adenine dinucleotide + cis,cis,cis-3,6,9-dodecatrienoyl-coa → proton + acetyl-coa + nicotinamide adenine dinucleotide - reduced + (4z,7z)-decadienoyl-coa  (peroxisome)
   Genes: Hsd17b4 or (Ehhadh and Scp2) or LOC100753943 or LOC100754813

158. acyl-CoA oxidase (n-3,C16:4)
   o2 + (4Z,7Z,10Z,13Z)-hexadecatetraenoyl-CoA → hydrogen peroxide + (2Z,4Z,7Z,10Z,13Z)-hexadecapentenoyl-CoA  (peroxisome)
   Genes: Acox1

159. 2,4 Dienoyl-CoA reductase (n-3,C16:4)
   proton + nicotinamide adenine dinucleotide phosphate - reduced + (2Z,4Z,7Z,10Z,13Z)-hexadecapentenoyl-CoA ⇌ nicotinamide adenine dinucleotide phosphate + (3Z,7Z,10Z,13Z)-hexadecatetraenoyl-CoA  (peroxisome)
   Genes: Decr2 or Pecr

160. Dodecenoyl-CoA isomerase (n-3,C16:4)
   (3Z,7Z,10Z,13Z)-hexadecatetraenoyl-CoA ⇌ (2Z,7Z,10Z,13Z)-hexadecatetraenoyl-CoA  (peroxisome)
   Genes: Eci2 or Ehhadh

161. 3-hydroxyacyl-CoA dehydratase (n-3,C16:3)
   h2o + (2Z,7Z,10Z,13Z)-hexadecatetraenoyl-CoA ⇌ (S)-3-hydroxy-(7Z,10Z,13Z)-hexadecatrienoyl-CoA  (peroxisome)
   Genes: Hsd17b4 or Ehhadh

162. 3-hydroxyacyl-CoA dehydrogenase (n-3,C16:3)
   nicotinamide adenine dinucleotide + (S)-3-hydroxy-(7Z,10Z,13Z)-hexadecatrienoyl-CoA → proton + nicotinamide adenine dinucleotide - reduced + 3-oxo-(7Z,10Z,13Z)-hexadecatrienoyl-CoA  (peroxisome)
   Genes: Hsd17b4 or Ehhadh

163. acetyl-CoA C-acyltransferase (n-3,C16:3)
   coenzyme a + 3-oxo-(7Z,10Z,13Z)-hexadecatrienoyl-CoA → acetyl-coa + cis,cis,cis-5,8,11-tetradecatrienoyl-coa  (peroxisome)
   Genes: LOC100754813 or LOC100753943

164. acetyl-CoA C-acyltransferase (n-6,C18:3)
   coenzyme a + 3-oxo-(6Z,9Z,12Z,15Z)-ocatadecatetraenoyl-CoA → acetyl-coa + 4z,7z,10z-hexadecatrienoyl coenzyme a  (peroxisome)
   Genes: LOC100754813 or LOC100753943 or Scp2